Glyoxylate and dicarboxylate metabolism in Lactiplantibacillus plantarum
Subsystem of Lactobacillus plantarum strain FlyG9.2.5 (Tjmoutinho/Lactobacillus), a genome-scale metabolic model of Lactiplantibacillus plantarum. It holds 8 reactions and 7 genes.
The model file names no subsystems; reactions are grouped by the subsystem or pathway that their identifiers have in BiGG, VMH, KEGG or MetaCyc, so a group may be only a fragment of its pathway.

1. (R)-Glycerate:NAD+ oxidoreductase, EC 1.1.1.60
   NAD + Glycerate <-> NADH + H+ + Tartronate semialdehyde  (cytosol)
   Genes: 1590_._611_._peg_._2114 or 1590_._611_._peg_._2114

2. (R)-Glycerate:NADP+ oxidoreductase, EC 1.1.1.60
   NADP + Glycerate <-> NADPH + H+ + Tartronate semialdehyde  (cytosol)
   Genes: 1590_._611_._peg_._2114 or 1590_._611_._peg_._2114

3. (R,R)-tartrate hydro-lyase (oxaloacetate-forming), EC 4.2.1.32
   Tartrate -> H2O + Oxaloacetate  (cytosol)
   Genes: 1590_._611_._peg_._876 or 1590_._611_._peg_._877

4. Glycolate:NADP+ oxidoreductase, EC 1.1.1.26, 1.1.1.79
   NADP + Glycolate <-> NADPH + Glyoxalate + H+  (cytosol)
   Genes: 1590_._611_._peg_._3232 and 1590_._611_._peg_._3232

5. Glycolate:NAD+ oxidoreductase, EC 1.1.1.26, 1.1.1.29, 1.1.99.14
   NAD + Glycolate <-> NADH + Glyoxalate + H+  (cytosol)
   Genes: (1590_._611_._peg_._3232 and 1590_._611_._peg_._3232) or 1590_._611_._peg_._3232

6. 4-hydroxy-2-oxoglutarate glyoxylate-lyase (pyruvate-forming), EC 4.1.3.16, 4.1.3.42
   4-Hydroxy-2-oxoglutarate <-> Pyruvate + Glyoxalate  (cytosol)
   Genes: (1590_._611_._peg_._982 and 1590_._611_._peg_._982) or 1590_._611_._peg_._982

7. glycine synthase, EC 1.4.4.2, 1.8.1.4, 2.1.2.10
   NAD + Glycine + Tetrahydrofolate <-> NADH + CO2 + NH3 + 5-10-Methylenetetrahydrofolate  (cytosol)
   Genes: 1590_._611_._peg_._2768

8. hydroxypyruvate carboxy-lyase (glycolaldehyde-forming), EC 4.1.1.40
   H+ + Hydroxypyruvate <-> CO2 + Glycolaldehyde  (cytosol)
   Genes: 1590_._611_._peg_._1202

Genes: 1590_._611_._peg_._2114, 1590_._611_._peg_._876, 1590_._611_._peg_._877, 1590_._611_._peg_._3232, 1590_._611_._peg_._2768, 1590_._611_._peg_._982, 1590_._611_._peg_._1202